Carotenoid biosynthesis in Bartonella henselae (strain ATCC 49882 / Houston 1)
Subsystem of Path2Models BMID000000140845, a genome-scale metabolic model of Bartonella henselae (strain ATCC 49882 / Houston 1). It holds 3 reactions and 1 gene.
The model assigns no subsystems; reactions are grouped by the KEGG pathway of their KEGG reaction, so a group may be only a fragment of its pathway. Arrows are two-way because the pipeline did not curate directions.

reaction | equation | compartment | EC | gene rule | PMID
Geranylgeranyl-diphosphate:geranylgeranyl-diphosphate geranylgeranyltransferase | 2 Geranylgeranyl diphosphate ⇌ diphosphate(3-) + (1R,2R,3R)-prephytoene diphosphate | intracellular | 2.5.1.32, 2.5.1.99 | BH05660 | -
prephytoene diphosphate:geranylgeranyl-diphosphate geranylgeranyltransferase | diphosphate(3-) + 15-cis-phytoene ⇌ (1R,2R,3R)-prephytoene diphosphate | intracellular | 2.5.1.32 | BH05660 | -
prephytoene diphosphate:geranylgeranyl-diphosphate geranylgeranyltransferase | diphosphate(3-) + all-trans-phytoene ⇌ (1R,2R,3R)-prephytoene diphosphate | intracellular | 2.5.1.32, 2.5.1.99 | BH05660 | -